filtered-Reactions.tbl (DriesClose/Validation-PaRMMoSaHN): erythritol biosynthesis II
Organism: an organism or community that the file does not name
4 reactions and 2 genes.

1. Ethanol:NADP+ oxidoreductase, EC 1.1.1.2
   NADP + Ethanol <-> H+ + NADPH + Acetaldehyde  (cytosol)
   Genes: OCPOBL_02805

2. Glycerol:NADP+ oxidoreductase, EC 1.1.1.2
   NADP + Glycerol <-> H+ + NADPH + D-Glyceraldehyde  (cytosol)
   Genes: OCPOBL_02805 or OCPOBL_23490

3. indole-3-ethanol:NADP+ oxidoreductase, EC 1.1.1.2
   NADP + Tryptophol <-> H+ + NADPH + Indoleacetaldehyde  (cytosol)
   Genes: OCPOBL_02805

4. 6-Hydroxyhexanoate:NADP+ oxidoreductase, EC 1.1.1.2
   NADP + 6-Hydroxyhexanoate <-> H+ + NADPH + 6-Oxohexanoate  (cytosol)
   Genes: OCPOBL_02805

Genes: OCPOBL_02805, OCPOBL_23490